Vitamin B6 metabolism in Lactobacillus taiwanensis
Subsystem of Lactobacillus taiwanensis strain 609r (Tjmoutinho/Lactobacillus), a genome-scale metabolic model of Lactobacillus taiwanensis. It holds 5 reactions and 2 genes.
The model file names no subsystems; reactions are grouped by the subsystem or pathway that their identifiers have in BiGG, VMH, KEGG or MetaCyc, so a group may be only a fragment of its pathway.

1. D-erythrose 4-phosphate:NAD+ oxidoreductase, EC 1.2.1.72
   H2O + NAD + D-Erythrose4-phosphate -> NADH + 2 H+ + 4-Phosphoerythronate  (cytosol)
   Genes: 508451_._4_._peg_._473

2. ATP:pyridoxal 5'-phosphotransferase, EC 2.7.1.35
   ATP + Pyridoxal <-> ADP + Pyridoxal phosphate + H+  (cytosol)
   Genes: 508451_._4_._peg_._1128

3. ATP:pyridoxine 5'-phosphotransferase, EC 2.7.1.-, 2.7.1.35
   ATP + Pyridoxol <-> ADP + H+ + Pyridoxine phosphate  (cytosol)
   Genes: 508451_._4_._peg_._1128

4. ATP:pyridoxal 5'-phosphotransferase, EC 2.7.1.35
   ATP + PM <-> ADP + H+ + Pyridoxamine phosphate  (cytosol)
   Genes: 508451_._4_._peg_._1128

5. Pyridoxal 5-phosphate synthase
   L-Glutamine + Glyceraldehyde3-phosphate + D-Ribulose5-phosphate -> 3 H2O + Phosphate + Pyridoxal phosphate + L-Glutamate + H+  (cytosol)